Pathway: Oxidative phosphorylation - Helicobacter pylori UM032
KEGG pathway hpyr00190
Organism: Helicobacter pylori UM032 (Prokaryotes > Bacteria > Campylobacterota > Helicobacter)
Derived from the reference map by orthology, which does not show that the pathway is active here.
Class: Metabolism > Energy metabolism

## Reactions
- Succinate + Quinone => Fumarate + Hydroquinone. Quinone + Succinate <=> Hydroquinone + Fumarate (R02164, EC 1.3.5.1). Catalysed by succinate dehydrogenase flavoprotein subunit: K747_09610; succinate dehydrogenase iron-sulfur subunit: frdB (K747_09605); succinate dehydrogenase subunit C: K747_09615.
- Ubiquinone + NADH + H+ => Ubiquinol + NAD+. Ubiquinone + NADH + H+ + 4 H+ <=> Ubiquinol + NAD+ + 4 H+ (R11945, EC 7.1.1.2). Catalysed by NADH-quinone oxidoreductase subunit A: K747_04715; NADH-quinone oxidoreductase subunit B: K747_04710; NADH-quinone oxidoreductase subunit C: K747_04705; NADH-quinone oxidoreductase subunit D: K747_04700; NADH-quinone oxidoreductase subunit E: K747_04695; NADH-quinone oxidoreductase subunit F: K747_12785; NADH-quinone oxidoreductase subunit G: K747_04685; NADH-quinone oxidoreductase subunit H: K747_04680; NADH-quinone oxidoreductase subunit I: K747_04675; NADH-quinone oxidoreductase subunit J: K747_04670; NADH-quinone oxidoreductase subunit K: K747_04665; NADH-quinone oxidoreductase subunit L: K747_04660; NADH-quinone oxidoreductase subunit M: K747_04655; NADH-quinone oxidoreductase subunit N: K747_04650.

## Other genes on the map
- K747_08335: ubiquinol cytochrome C oxidoreductase [K00411; EC 7.1.1.8]
- K747_08340: ubiquinol cytochrome C oxidoreductase [K00412]
- K747_08345: cytochrome C [K00413]
- K747_09375: cbb3-type cytochrome c oxidase subunit I [K00404; EC 7.1.1.9]
- K747_09380: peptidase S13 [K00405]
- K747_09385: cytochrome B561 [K00407]
- K747_12380: cytochrome Cbb3 [K00406]
- K747_04890: cytochrome C biogenesis protein CcmH [K08738]
- K747_05365: ATP F0F1 synthase subunit alpha [K02111; EC 7.1.2.2, 7.2.2.1]
- K747_05375: ATP F0F1 synthase subunit beta [K02112; EC 7.1.2.2, 7.2.2.1]
- K747_05370: ATP synthase F0F1 subunit gamma [K02115]
- K747_05360: ATP F0F1 synthase subunit delta [K02113]
- K747_05380: ATP synthase F0F1 subunit epsilon [K02114]
- K747_11285: ATP synthase F0F1 subunit A [K02108]
- K747_05350: ATP F0F1 synthase subunit B' [K02109]
- K747_05355: ATP F0F1 synthase subunit B [K02109]
- K747_04960: ATP synthase F0F1 subunit C [K02110]
- K747_07180: inorganic pyrophosphatase [K01507; EC 3.6.1.1]
- K747_10890: polyphosphate kinase [K00937; EC 2.7.4.1]

## Modules complete in this genome
- Cytochrome c oxidase, cbb3-type (M00156)
- NADH:quinone oxidoreductase, prokaryotes (M00144)
- Cytochrome bc1 complex respiratory unit (M00151)
- F-type ATPase, prokaryotes and chloroplasts (M00157)
